modelPP_Insulin (edkerk/pcSecYeastSpecies): Reactions with no subsystem (part 43 of 115)
Organism: Komagataella phaffii GS115
18082 reactions and 849 genes.

8348. PAS_FragB_0071_degradation_misfolding_c
   PAS_FragB_0071_misfolding → PAS_FragB_0071_subunit  (cytoplasm)

8349. r_PAS_FragB_0071_subunit_degradation
   737 H2O + 737 ATP + PAS_FragB_0071_subunit → 737 H+ + 737 Phosphate + 15 L-Glutamine + 30 L-Glutamate + 737 ADP + 11 L-Methionine + 55 L-Serine + 45 L-Alanine + 18 L-Aspartate + 35 Glycine + 24 L-Asparagine + 23 L-Arginine + 15 L-Tryptophan + 39 L-Phenylalanine + 16 L-Lysine + 17 L-Tyrosine + 33 L-Threonine + 5 L-Cysteine + 69 L-Leucine + 13 L-Histidine + 44 L-Valine + 19 L-Proline + 42 L-Isoleucine  (cytoplasm)

8350. PAS_FragB_0071_COPII_TransM_ERGL1B_sec_Sec12p_Sar1p_Sec23p_Sec24p_Bet1p_Bos1p_complex Pre budding complex forming for soluble proteins
   H2O + GTP + PAS_FragB_0071 → Phosphate + H+ + GDP + PAS_FragB_0071_COP_coated  (endoplasmic reticulum)

8351. PAS_FragB_0071_COPII_TransM_ERGL1B_sec_Sec12p_Sar1p_Shl23p_Lst1p_Bet1p_Bos1p_complex Pre budding complex forming for soluble proteins
   H2O + GTP + PAS_FragB_0071 → Phosphate + H+ + GDP + PAS_FragB_0071_COP_coated  (endoplasmic reticulum)

8352. PAS_FragB_0071 Mature
   PAS_FragB_0071 → PAS_FragB_0071_mature  (Golgi)

8353. PAS_chr1-1_0011_DSB_PDI_BIP_NEFS_complex Formation of folding complex with Kar2ATP and disulfide bond formation
   13.175 ATP + 13.175 H2O + PAS_chr1-1_0011 → 13.175 ADP + 13.175 Phosphate + 13.175 H+ + PAS_chr1-1_0011_Kar2ATPcplx  (endoplasmic reticulum)

8354. PAS chr1-1 0011 DSB ERAD sec Dsk2p Rad23p Uba1p complex
   PAS_chr1-1_0011_DSB_misf_G6 → PAS_chr1-1_0011_misfolding  (cytoplasm)

8355. PAS_chr1-1_0011_degradation_misfolding_c
   PAS_chr1-1_0011_misfolding → PAS_chr1-1_0011_subunit  (cytoplasm)

8356. r_PAS_chr1-1_0011_subunit_degradation
   659 H2O + 659 ATP + PAS_chr1-1_0011_subunit → 659 H+ + 659 Phosphate + 27 L-Glutamine + 35 L-Glutamate + 659 ADP + 3 L-Methionine + 37 L-Serine + 16 L-Alanine + 42 L-Aspartate + 27 Glycine + 38 L-Asparagine + 14 L-Arginine + 7 L-Tryptophan + 25 L-Phenylalanine + 38 L-Lysine + 21 L-Tyrosine + 21 L-Threonine + 10 L-Cysteine + 58 L-Leucine + 10 L-Histidine + 29 L-Valine + 19 L-Proline + 31 L-Isoleucine  (cytoplasm)

8357. PAS_chr1-1_0011_DSB Mature
   PAS_chr1-1_0011_DSB → PAS_chr1-1_0011_DSB_mature  (Golgi)

8358. PAS chr1-1 0023 ERAD misfold sec Kar2p complex
   2 ATP + 2 H2O + PAS_chr1-1_0023 → 2 ADP + 2 Phosphate + 2 H+ + PAS_chr1-1_0023_misf  (endoplasmic reticulum)

8359. PAS_chr1-1_0023_ERAD2B
   PAS_chr1-1_0023_misf → PAS_chr1-1_0023_misf_G1  (endoplasmic reticulum)

8360. PAS_chr1-1_0023_ER no real function3
   PAS_chr1-1_0023_misf_G1 → PAS_chr1-1_0023_misf_G2  (endoplasmic reticulum)

8361. PAS_chr1-1_0023_ER no real function4
   PAS_chr1-1_0023_misf_G2 → PAS_chr1-1_0023_misf_G3  (endoplasmic reticulum)

8362. PAS chr1-1 0023 GPImisfoldII
   PAS_chr1-1_0023_misf_G3 → PAS_chr1-1_0023_misf_G4  (endoplasmic reticulum)

8363. PAS chr1-1 0023 sec Ubc6p Ubc7p Hrd1p Hrd3p Der1p complex
   PAS_chr1-1_0023_misf_G4 → PAS_chr1-1_0023_misf_G5  (endoplasmic reticulum)

8364. PAS_chr1-1_0023_ERADM2_sec_Ubc6p_Ubc7p_Doa10p_complex
   PAS_chr1-1_0023_misf_G4 → PAS_chr1-1_0023_misf_G5  (endoplasmic reticulum)

8365. PAS_chr1-1_0023_cycle_accumulation
   PAS_chr1-1_0023_misf → PAS_chr1-1_0023_misf2  (endoplasmic reticulum)

8366. PAS chr1-1 0023 cycle accumulation sec acc kar2p complex
   20 ATP + 20 H2O + PAS_chr1-1_0023_misf2 → 20 ADP + 20 Phosphate + 20 H+ + PAS_chr1-1_0023_misfolding_acc  (endoplasmic reticulum)

8367. PAS chr1-1 0023 ERAD sec Dsk2p Rad23p Uba1p complex
   PAS_chr1-1_0023_misf_G6 → PAS_chr1-1_0023_misfolding  (cytoplasm)

8368. PAS_chr1-1_0023_degradation_misfolding_c
   PAS_chr1-1_0023_misfolding → PAS_chr1-1_0023_subunit  (cytoplasm)

8369. r_PAS_chr1-1_0023_subunit_degradation
   55 H2O + 55 ATP + PAS_chr1-1_0023_subunit → 55 H+ + 55 Phosphate + L-Glutamine + L-Glutamate + 55 ADP + 3 L-Methionine + L-Serine + L-Alanine + 4 Glycine + 2 L-Arginine + L-Phenylalanine + 5 L-Lysine + 3 L-Tyrosine + L-Threonine + L-Cysteine + 4 L-Leucine + L-Histidine + 8 L-Valine + 2 L-Proline + 5 L-Isoleucine  (cytoplasm)

8370. PAS_chr1-1_0023_COPII_TransM_ERGL1B_sec_Sec12p_Sar1p_Sec23p_Sec24p_Bet1p_Bos1p_complex Pre budding complex forming for soluble proteins
   H2O + GTP + PAS_chr1-1_0023 → Phosphate + H+ + GDP + PAS_chr1-1_0023_COP_coated  (endoplasmic reticulum)

8371. PAS_chr1-1_0023_COPII_TransM_ERGL1B_sec_Sec12p_Sar1p_Shl23p_Lst1p_Bet1p_Bos1p_complex Pre budding complex forming for soluble proteins
   H2O + GTP + PAS_chr1-1_0023 → Phosphate + H+ + GDP + PAS_chr1-1_0023_COP_coated  (endoplasmic reticulum)

8372. PAS_chr1-1_0023 Mature
   PAS_chr1-1_0023 → PAS_chr1-1_0023_mature  (Golgi)

8373. PAS chr1-1 0035 ERAD misfold sec Kar2p complex
   18 ATP + 18 H2O + PAS_chr1-1_0035 → 18 ADP + 18 Phosphate + 18 H+ + PAS_chr1-1_0035_misf  (endoplasmic reticulum)

8374. PAS_chr1-1_0035_ERAD2B
   PAS_chr1-1_0035_misf → PAS_chr1-1_0035_misf_G1  (endoplasmic reticulum)

8375. PAS_chr1-1_0035_ER no real function3
   PAS_chr1-1_0035_misf_G1 → PAS_chr1-1_0035_misf_G2  (endoplasmic reticulum)

8376. PAS_chr1-1_0035_ER no real function4
   PAS_chr1-1_0035_misf_G2 → PAS_chr1-1_0035_misf_G3  (endoplasmic reticulum)

8377. PAS chr1-1 0035 GPImisfoldII
   PAS_chr1-1_0035_misf_G3 → PAS_chr1-1_0035_misf_G4  (endoplasmic reticulum)

8378. PAS_chr1-1_0035_Survaliancecplx formation of misfoled protein_Yos9p_Hrd3p_Hrd1p_Usa1p_Der1p
   PAS_chr1-1_0035_misf_G4 → PAS_chr1-1_0035_misf_G5  (endoplasmic reticulum)

8379. PAS_chr1-1_0035_cycle_accumulation
   PAS_chr1-1_0035_misf → PAS_chr1-1_0035_misf2  (endoplasmic reticulum)

8380. PAS chr1-1 0035 cycle accumulation sec acc kar2p complex
   180 ATP + 180 H2O + PAS_chr1-1_0035_misf2 → 180 ADP + 180 Phosphate + 180 H+ + PAS_chr1-1_0035_misfolding_acc  (endoplasmic reticulum)

8381. PAS chr1-1 0035 ERAD sec Dsk2p Rad23p Uba1p complex
   PAS_chr1-1_0035_misf_G6 → PAS_chr1-1_0035_misfolding  (cytoplasm)

8382. PAS_chr1-1_0035_degradation_misfolding_c
   PAS_chr1-1_0035_misfolding → PAS_chr1-1_0035_subunit  (cytoplasm)

8383. r_PAS_chr1-1_0035_subunit_degradation
   887 H2O + 887 ATP + PAS_chr1-1_0035_subunit → 887 H+ + 887 Phosphate + 42 L-Glutamine + 51 L-Glutamate + 887 ADP + 5 L-Methionine + 80 L-Serine + 31 L-Alanine + 33 L-Aspartate + 23 Glycine + 51 L-Asparagine + 33 L-Arginine + 2 L-Tryptophan + 27 L-Phenylalanine + 32 L-Lysine + 20 L-Tyrosine + 30 L-Threonine + 4 L-Cysteine + 67 L-Leucine + 19 L-Histidine + 48 L-Valine + 44 L-Proline + 42 L-Isoleucine  (cytoplasm)

8384. PAS_chr1-1_0035_s_COPII_normal_ERGL1A_sec_Sec12p_Sar1p_Sec23p_Sec24p_Erv29p_Bet1p_Bos1p_complex Pre budding complex forming for soluble proteins
   H2O + GTP + PAS_chr1-1_0035 → Phosphate + H+ + GDP + PAS_chr1-1_0035_COP_coated  (endoplasmic reticulum)

8385. PAS_chr1-1_0035_s_COPII_normal_ERGL1A_sec_Sec12p_Sar1p_Shl23p_Lst1p_Erv29p_Bet1p_Bos1p_complex Pre budding complex forming for soluble proteins
   H2O + GTP + PAS_chr1-1_0035 → Phosphate + H+ + GDP + PAS_chr1-1_0035_COP_coated  (endoplasmic reticulum)

8386. PAS_chr1-1_0035 Mature
   PAS_chr1-1_0035 → PAS_chr1-1_0035_mature  (Golgi)

8387. PAS_chr1-1_0084_degradation_misfolding_c
   PAS_chr1-1_0084_misfolding → PAS_chr1-1_0084_subunit  (cytoplasm)

8388. r_PAS_chr1-1_0084_subunit_degradation
   687 H2O + 687 ATP + PAS_chr1-1_0084_subunit → 687 H+ + 687 Phosphate + 29 L-Glutamine + 49 L-Glutamate + 687 ADP + 6 L-Methionine + 45 L-Serine + 21 L-Alanine + 35 L-Aspartate + 19 Glycine + 19 L-Asparagine + 19 L-Arginine + 6 L-Tryptophan + 34 L-Phenylalanine + 37 L-Lysine + 15 L-Tyrosine + 26 L-Threonine + 4 L-Cysteine + 55 L-Leucine + 14 L-Histidine + 26 L-Valine + 30 L-Proline + 41 L-Isoleucine  (cytoplasm)

8389. PAS chr1-1 0084 OG M1 GLOG Golgi O linked manosylation I sec KTR complex
   4 GDP-D-mannose + PAS_chr1-1_0084_OG_M1 → 4 GDP + PAS_chr1-1_0084_OG_M1_GOG_G1  (Golgi)

8390. PAS_chr1-1_0084_OG_M1_GOG_G1 Mature
   PAS_chr1-1_0084_OG_M1_GOG_G1 → PAS_chr1-1_0084_OG_M1_GOG_G1_mature  (Golgi)

8391. PAS_chr1-1_0123_degradation_misfolding_c
   PAS_chr1-1_0123_misfolding → PAS_chr1-1_0123_subunit  (cytoplasm)

8392. r_PAS_chr1-1_0123_subunit_degradation
   1229 H2O + 1229 ATP + PAS_chr1-1_0123_subunit → 1229 H+ + 1229 Phosphate + 19 L-Glutamine + 38 L-Glutamate + 1229 ADP + 16 L-Methionine + 74 L-Serine + 65 L-Alanine + 41 L-Aspartate + 79 Glycine + 29 L-Asparagine + 40 L-Arginine + 20 L-Tryptophan + 57 L-Phenylalanine + 33 L-Lysine + 43 L-Tyrosine + 57 L-Threonine + 8 L-Cysteine + 115 L-Leucine + 24 L-Histidine + 79 L-Valine + 44 L-Proline + 66 L-Isoleucine  (cytoplasm)

8393. PAS chr1-1 0123 OG M1 M8 GLNG Golgi N linked glycosylation I sec Och1p complex
   2 GDP-D-mannose + PAS_chr1-1_0123_OG_M1_M8 → 2 GDP + PAS_chr1-1_0123_OG_M1_M8_GNG_G1  (Golgi)

8394. PAS chr1-1 0123 OG M1 M8 GLNG Golgi N linked glycosylation II sec MPOLI complex
   3.6 GDP-D-mannose + PAS_chr1-1_0123_OG_M1_M8_GNG_G1 → 3.6 GDP + PAS_chr1-1_0123_OG_M1_M8_GNG_G2  (Golgi)

8395. PAS chr1-1 0123 OG M1 M8 GLNG Golgi N linked glycosylation III sec MPoLII complex
   12 GDP-D-mannose + PAS_chr1-1_0123_OG_M1_M8_GNG_G2 → 12 GDP + PAS_chr1-1_0123_OG_M1_M8_GNG_G3  (Golgi)

8396. PAS chr1-1 0123 OG M1 M8 GLNG Golgi N linked glycosylation II sec Mnn2pA complex
   0.4 GDP-D-mannose + PAS_chr1-1_0123_OG_M1_M8_GNG_G3 → 0.4 GDP + PAS_chr1-1_0123_OG_M1_M8_GNG_G4  (Golgi)

8397. PAS chr1-1 0123 OG M1 M8 GNG G4 GLOG Golgi O linked manosylation I sec KTR complex
   2 GDP-D-mannose + PAS_chr1-1_0123_OG_M1_M8_GNG_G4 → 2 GDP + PAS_chr1-1_0123_OG_M1_M8_GNG_G4_GOG_G1  (Golgi)

8398. PAS_chr1-1_0123_OG_M1_M8_GNG_G4_GOG_G1 Mature
   PAS_chr1-1_0123_OG_M1_M8_GNG_G4_GOG_G1 → PAS_chr1-1_0123_OG_M1_M8_GNG_G4_GOG_G1_mature  (Golgi)

8399. PAS chr1-1 0123 OG M1 M8 GLNG Golgi N linked glycosylation II sec Mnn2pB complex
   0.4 GDP-D-mannose + PAS_chr1-1_0123_OG_M1_M8_GNG_G3 → 0.4 GDP + PAS_chr1-1_0123_OG_M1_M8_GNG_G4  (Golgi)

8400. PAS chr1-1 0123 OG M1 M8 GLNG Golgi N linked glycosylation II sec Mnn2pC complex
   0.4 GDP-D-mannose + PAS_chr1-1_0123_OG_M1_M8_GNG_G3 → 0.4 GDP + PAS_chr1-1_0123_OG_M1_M8_GNG_G4  (Golgi)

8401. PAS chr1-1 0237 ERAD misfold sec Kar2p complex
   9 ATP + 9 H2O + PAS_chr1-1_0237 → 9 ADP + 9 Phosphate + 9 H+ + PAS_chr1-1_0237_misf  (endoplasmic reticulum)

8402. PAS_chr1-1_0237_ERAD2B
   PAS_chr1-1_0237_misf → PAS_chr1-1_0237_misf_G1  (endoplasmic reticulum)

8403. PAS_chr1-1_0237_ER no real function3
   PAS_chr1-1_0237_misf_G1 → PAS_chr1-1_0237_misf_G2  (endoplasmic reticulum)

8404. PAS_chr1-1_0237_ER no real function4
   PAS_chr1-1_0237_misf_G2 → PAS_chr1-1_0237_misf_G3  (endoplasmic reticulum)

8405. PAS chr1-1 0237 GPImisfoldII
   PAS_chr1-1_0237_misf_G3 → PAS_chr1-1_0237_misf_G4  (endoplasmic reticulum)

8406. PAS_chr1-1_0237_Survaliancecplx formation of misfoled protein_Yos9p_Hrd3p_Hrd1p_Usa1p_Der1p
   PAS_chr1-1_0237_misf_G4 → PAS_chr1-1_0237_misf_G5  (endoplasmic reticulum)

8407. PAS_chr1-1_0237_cycle_accumulation
   PAS_chr1-1_0237_misf → PAS_chr1-1_0237_misf2  (endoplasmic reticulum)

8408. PAS chr1-1 0237 cycle accumulation sec acc kar2p complex
   90 ATP + 90 H2O + PAS_chr1-1_0237_misf2 → 90 ADP + 90 Phosphate + 90 H+ + PAS_chr1-1_0237_misfolding_acc  (endoplasmic reticulum)

8409. PAS chr1-1 0237 ERAD sec Dsk2p Rad23p Uba1p complex
   PAS_chr1-1_0237_misf_G6 → PAS_chr1-1_0237_misfolding  (cytoplasm)

8410. PAS_chr1-1_0237_degradation_misfolding_c
   PAS_chr1-1_0237_misfolding → PAS_chr1-1_0237_subunit  (cytoplasm)

8411. r_PAS_chr1-1_0237_subunit_degradation
   457 H2O + 457 ATP + PAS_chr1-1_0237_subunit → 457 H+ + 457 Phosphate + 13 L-Glutamine + 36 L-Glutamate + 457 ADP + 5 L-Methionine + 30 L-Serine + 16 L-Alanine + 23 L-Aspartate + 21 Glycine + 16 L-Asparagine + 12 L-Arginine + 2 L-Tryptophan + 17 L-Phenylalanine + 25 L-Lysine + 5 L-Tyrosine + 16 L-Threonine + 5 L-Cysteine + 43 L-Leucine + 9 L-Histidine + 19 L-Valine + 14 L-Proline + 26 L-Isoleucine  (cytoplasm)

8412. PAS_chr1-1_0237_s_COPII_normal_ERGL1A_sec_Sec12p_Sar1p_Sec23p_Sec24p_Erv29p_Bet1p_Bos1p_complex Pre budding complex forming for soluble proteins
   H2O + GTP + PAS_chr1-1_0237 → Phosphate + H+ + GDP + PAS_chr1-1_0237_COP_coated  (endoplasmic reticulum)

8413. PAS_chr1-1_0237_s_COPII_normal_ERGL1A_sec_Sec12p_Sar1p_Shl23p_Lst1p_Erv29p_Bet1p_Bos1p_complex Pre budding complex forming for soluble proteins
   H2O + GTP + PAS_chr1-1_0237 → Phosphate + H+ + GDP + PAS_chr1-1_0237_COP_coated  (endoplasmic reticulum)

8414. PAS_chr1-1_0237 Mature
   PAS_chr1-1_0237 → PAS_chr1-1_0237_mature  (Golgi)

8415. PAS_chr1-1_0237_mature_GLER3_final demand
   PAS_chr1-1_0237_mature → PAS_chr1-1_0237_folding  (endoplasmic reticulum)

8416. PAS chr1-1 0437 GPI G6 ERAD sec Dsk2p Rad23p Uba1p complex
   PAS_chr1-1_0437_GPI_G6_misf_G6 → PAS_chr1-1_0437_misfolding  (cytoplasm)

8417. PAS_chr1-1_0437_degradation_misfolding_c
   PAS_chr1-1_0437_misfolding → PAS_chr1-1_0437_subunit  (cytoplasm)

8418. r_PAS_chr1-1_0437_subunit_degradation
   293 H2O + 293 ATP + PAS_chr1-1_0437_subunit → 293 H+ + 293 Phosphate + 10 L-Glutamine + 11 L-Glutamate + 293 ADP + 4 L-Methionine + 19 L-Serine + 14 L-Alanine + 15 L-Aspartate + 11 Glycine + 12 L-Asparagine + 6 L-Arginine + 4 L-Tryptophan + 13 L-Phenylalanine + 14 L-Lysine + 9 L-Tyrosine + 14 L-Threonine + 4 L-Cysteine + 17 L-Leucine + 6 L-Histidine + 10 L-Valine + 17 L-Proline + 17 L-Isoleucine  (cytoplasm)

8419. PAS_chr1-1_0437_GPI_G6 Mature
   PAS_chr1-1_0437_GPI_G6 → PAS_chr1-1_0437_GPI_G6_mature  (Golgi)

8420. PAS_chr1-1_0491_degradation_misfolding_c
   PAS_chr1-1_0491_misfolding → PAS_chr1-1_0491_subunit  (cytoplasm)

8421. r_PAS_chr1-1_0491_subunit_degradation
   153 H2O + 153 ATP + PAS_chr1-1_0491_subunit → 153 H+ + 153 Phosphate + 4 L-Glutamine + 3 L-Glutamate + 153 ADP + 3 L-Methionine + 12 L-Serine + 5 L-Alanine + 3 L-Aspartate + 5 Glycine + 6 L-Asparagine + 2 L-Arginine + 2 L-Tryptophan + 12 L-Phenylalanine + 9 L-Lysine + 5 L-Tyrosine + 8 L-Threonine + 2 L-Cysteine + 11 L-Leucine + 4 L-Histidine + 6 L-Valine + 7 L-Proline + 10 L-Isoleucine  (cytoplasm)

8422. PAS chr1-1 0491 OG M1 GLOG Golgi O linked manosylation I sec KTR complex
   2 GDP-D-mannose + PAS_chr1-1_0491_OG_M1 → 2 GDP + PAS_chr1-1_0491_OG_M1_GOG_G1  (Golgi)

8423. PAS_chr1-1_0491_OG_M1_GOG_G1 Mature
   PAS_chr1-1_0491_OG_M1_GOG_G1 → PAS_chr1-1_0491_OG_M1_GOG_G1_mature  (Golgi)

8424. PAS chr1-3 0080 ERAD misfold sec Kar2p complex
   5 ATP + 5 H2O + PAS_chr1-3_0080 → 5 ADP + 5 Phosphate + 5 H+ + PAS_chr1-3_0080_misf  (endoplasmic reticulum)

8425. PAS_chr1-3_0080_ERAD2B
   PAS_chr1-3_0080_misf → PAS_chr1-3_0080_misf_G1  (endoplasmic reticulum)

8426. PAS_chr1-3_0080_ER no real function3
   PAS_chr1-3_0080_misf_G1 → PAS_chr1-3_0080_misf_G2  (endoplasmic reticulum)

8427. PAS_chr1-3_0080_ER no real function4
   PAS_chr1-3_0080_misf_G2 → PAS_chr1-3_0080_misf_G3  (endoplasmic reticulum)

8428. PAS chr1-3 0080 GPImisfoldII
   PAS_chr1-3_0080_misf_G3 → PAS_chr1-3_0080_misf_G4  (endoplasmic reticulum)

8429. PAS_chr1-3_0080_Survaliancecplx formation of misfoled protein_Yos9p_Hrd3p_Hrd1p_Usa1p_Der1p
   PAS_chr1-3_0080_misf_G4 → PAS_chr1-3_0080_misf_G5  (endoplasmic reticulum)

8430. PAS_chr1-3_0080_cycle_accumulation
   PAS_chr1-3_0080_misf → PAS_chr1-3_0080_misf2  (endoplasmic reticulum)

8431. PAS chr1-3 0080 cycle accumulation sec acc kar2p complex
   50 ATP + 50 H2O + PAS_chr1-3_0080_misf2 → 50 ADP + 50 Phosphate + 50 H+ + PAS_chr1-3_0080_misfolding_acc  (endoplasmic reticulum)

8432. PAS chr1-3 0080 ERAD sec Dsk2p Rad23p Uba1p complex
   PAS_chr1-3_0080_misf_G6 → PAS_chr1-3_0080_misfolding  (cytoplasm)

8433. PAS_chr1-3_0080_degradation_misfolding_c
   PAS_chr1-3_0080_misfolding → PAS_chr1-3_0080_subunit  (cytoplasm)

8434. r_PAS_chr1-3_0080_subunit_degradation
   247 H2O + 247 ATP + PAS_chr1-3_0080_subunit → 247 H+ + 247 Phosphate + 5 L-Glutamine + 16 L-Glutamate + 247 ADP + 5 L-Methionine + 9 L-Serine + 8 L-Alanine + 14 L-Aspartate + 11 Glycine + 15 L-Asparagine + 6 L-Arginine + L-Tryptophan + 10 L-Phenylalanine + 18 L-Lysine + 7 L-Tyrosine + 9 L-Threonine + 2 L-Cysteine + 21 L-Leucine + 15 L-Valine + 6 L-Proline + 13 L-Isoleucine  (cytoplasm)

8435. PAS_chr1-3_0080_s_COPII_normal_ERGL1A_sec_Sec12p_Sar1p_Sec23p_Sec24p_Erv29p_Bet1p_Bos1p_complex Pre budding complex forming for soluble proteins
   H2O + GTP + PAS_chr1-3_0080 → Phosphate + H+ + GDP + PAS_chr1-3_0080_COP_coated  (endoplasmic reticulum)

8436. PAS_chr1-3_0080_s_COPII_normal_ERGL1A_sec_Sec12p_Sar1p_Shl23p_Lst1p_Erv29p_Bet1p_Bos1p_complex Pre budding complex forming for soluble proteins
   H2O + GTP + PAS_chr1-3_0080 → Phosphate + H+ + GDP + PAS_chr1-3_0080_COP_coated  (endoplasmic reticulum)

8437. PAS_chr1-3_0080 Mature
   PAS_chr1-3_0080 → PAS_chr1-3_0080_mature  (Golgi)

8438. PAS chr1-3 0080 mature transportFromGolgiToOthercompartment
   PAS_chr1-3_0080_mature → PAS_chr1-3_0080_folding  (Golgi)

8439. PAS_chr1-3_0091_degradation_misfolding_c
   PAS_chr1-3_0091_misfolding → PAS_chr1-3_0091_subunit  (cytoplasm)

8440. r_PAS_chr1-3_0091_subunit_degradation
   310 H2O + 310 ATP + PAS_chr1-3_0091_subunit → 310 H+ + 310 Phosphate + 9 L-Glutamine + 17 L-Glutamate + 310 ADP + 6 L-Methionine + 20 L-Serine + 13 L-Alanine + 12 L-Aspartate + 13 Glycine + 20 L-Asparagine + 14 L-Arginine + 2 L-Tryptophan + 14 L-Phenylalanine + 10 L-Lysine + 8 L-Tyrosine + 14 L-Threonine + 3 L-Cysteine + 21 L-Leucine + 5 L-Histidine + 13 L-Valine + 8 L-Proline + 18 L-Isoleucine  (cytoplasm)

8441. PAS chr1-3 0091 M8 GLNG Golgi N linked glycosylation I sec Och1p complex
   2 GDP-D-mannose + PAS_chr1-3_0091_M8 → 2 GDP + PAS_chr1-3_0091_M8_GNG_G1  (Golgi)

8442. PAS chr1-3 0091 M8 GLNG Golgi N linked glycosylation II sec MPOLI complex
   3.6 GDP-D-mannose + PAS_chr1-3_0091_M8_GNG_G1 → 3.6 GDP + PAS_chr1-3_0091_M8_GNG_G2  (Golgi)

8443. PAS chr1-3 0091 M8 GLNG Golgi N linked glycosylation III sec MPoLII complex
   12 GDP-D-mannose + PAS_chr1-3_0091_M8_GNG_G2 → 12 GDP + PAS_chr1-3_0091_M8_GNG_G3  (Golgi)

8444. PAS chr1-3 0091 M8 GLNG Golgi N linked glycosylation II sec Mnn2pA complex
   0.4 GDP-D-mannose + PAS_chr1-3_0091_M8_GNG_G3 → 0.4 GDP + PAS_chr1-3_0091_M8_GNG_G4  (Golgi)

8445. PAS_chr1-3_0091_M8_GNG_G4 Mature
   PAS_chr1-3_0091_M8_GNG_G4 → PAS_chr1-3_0091_M8_GNG_G4_mature  (Golgi)

8446. PAS chr1-3 0091 M8 GLNG Golgi N linked glycosylation II sec Mnn2pB complex
   0.4 GDP-D-mannose + PAS_chr1-3_0091_M8_GNG_G3 → 0.4 GDP + PAS_chr1-3_0091_M8_GNG_G4  (Golgi)

8447. PAS chr1-3 0091 M8 GLNG Golgi N linked glycosylation II sec Mnn2pC complex
   0.4 GDP-D-mannose + PAS_chr1-3_0091_M8_GNG_G3 → 0.4 GDP + PAS_chr1-3_0091_M8_GNG_G4  (Golgi)

8448. PAS_chr1-3_0091_M8_GNG_G4_mature_GLER3_final demand
   PAS_chr1-3_0091_mature → PAS_chr1-3_0091_folding  (endoplasmic reticulum)

8449. PAS_chr1-3_0161_degradation_misfolding_c
   PAS_chr1-3_0161_misfolding → PAS_chr1-3_0161_subunit  (cytoplasm)

8450. r_PAS_chr1-3_0161_subunit_degradation
   171 H2O + 171 ATP + PAS_chr1-3_0161_subunit → 171 H+ + 171 Phosphate + 5 L-Glutamine + 6 L-Glutamate + 171 ADP + 9 L-Methionine + 19 L-Serine + 4 L-Alanine + 8 L-Aspartate + 3 Glycine + 8 L-Asparagine + 8 L-Arginine + 5 L-Tryptophan + 8 L-Phenylalanine + 11 L-Lysine + 3 L-Tyrosine + 7 L-Threonine + 18 L-Leucine + 2 L-Histidine + 4 L-Valine + 2 L-Proline + 3 L-Isoleucine  (cytoplasm)

8451. PAS chr1-3 0161 GPI G6 M8 GLNG Golgi N linked glycosylation I sec Och1p complex
   GDP-D-mannose + PAS_chr1-3_0161_GPI_G6_M8 → GDP + PAS_chr1-3_0161_GPI_G6_M8_GNG_G1  (Golgi)

8452. PAS chr1-3 0161 GPI G6 M8 GLNG Golgi N linked glycosylation II sec MPOLI complex
   1.8 GDP-D-mannose + PAS_chr1-3_0161_GPI_G6_M8_GNG_G1 → 1.8 GDP + PAS_chr1-3_0161_GPI_G6_M8_GNG_G2  (Golgi)

8453. PAS chr1-3 0161 GPI G6 M8 GLNG Golgi N linked glycosylation III sec MPoLII complex
   6 GDP-D-mannose + PAS_chr1-3_0161_GPI_G6_M8_GNG_G2 → 6 GDP + PAS_chr1-3_0161_GPI_G6_M8_GNG_G3  (Golgi)

8454. PAS chr1-3 0161 GPI G6 M8 GLNG Golgi N linked glycosylation II sec Mnn2pA complex
   0.2 GDP-D-mannose + PAS_chr1-3_0161_GPI_G6_M8_GNG_G3 → 0.2 GDP + PAS_chr1-3_0161_GPI_G6_M8_GNG_G4  (Golgi)

8455. PAS_chr1-3_0161_GPI_G6_M8_GNG_G4 Mature
   PAS_chr1-3_0161_GPI_G6_M8_GNG_G4 → PAS_chr1-3_0161_GPI_G6_M8_GNG_G4_mature  (Golgi)

8456. PAS chr1-3 0161 GPI G6 M8 GLNG Golgi N linked glycosylation II sec Mnn2pB complex
   0.2 GDP-D-mannose + PAS_chr1-3_0161_GPI_G6_M8_GNG_G3 → 0.2 GDP + PAS_chr1-3_0161_GPI_G6_M8_GNG_G4  (Golgi)

8457. PAS chr1-3 0161 GPI G6 M8 GLNG Golgi N linked glycosylation II sec Mnn2pC complex
   0.2 GDP-D-mannose + PAS_chr1-3_0161_GPI_G6_M8_GNG_G3 → 0.2 GDP + PAS_chr1-3_0161_GPI_G6_M8_GNG_G4  (Golgi)

8458. PAS_chr1-3_0202_degradation_misfolding_c
   PAS_chr1-3_0202_misfolding → PAS_chr1-3_0202_subunit  (cytoplasm)

8459. r_PAS_chr1-3_0202_subunit_degradation
   594 H2O + 594 ATP + PAS_chr1-3_0202_subunit → 594 H+ + 594 Phosphate + 22 L-Glutamine + 17 L-Glutamate + 594 ADP + 16 L-Methionine + 34 L-Serine + 31 L-Alanine + 14 L-Aspartate + 41 Glycine + 10 L-Asparagine + 14 L-Arginine + 5 L-Tryptophan + 30 L-Phenylalanine + 22 L-Lysine + 17 L-Tyrosine + 31 L-Threonine + 3 L-Cysteine + 57 L-Leucine + 3 L-Histidine + 36 L-Valine + 21 L-Proline + 34 L-Isoleucine  (cytoplasm)

8460. PAS chr1-3 0202 OG M1 GLOG Golgi O linked manosylation I sec KTR complex
   2 GDP-D-mannose + PAS_chr1-3_0202_OG_M1 → 2 GDP + PAS_chr1-3_0202_OG_M1_GOG_G1  (Golgi)

8461. PAS_chr1-3_0202_OG_M1_GOG_G1 Mature
   PAS_chr1-3_0202_OG_M1_GOG_G1 → PAS_chr1-3_0202_OG_M1_GOG_G1_mature  (Golgi)

8462. PAS chr1-3 0209 GPI G6 ERAD sec Dsk2p Rad23p Uba1p complex
   PAS_chr1-3_0209_GPI_G6_misf_G6 → PAS_chr1-3_0209_misfolding  (cytoplasm)

8463. PAS_chr1-3_0209_degradation_misfolding_c
   PAS_chr1-3_0209_misfolding → PAS_chr1-3_0209_subunit  (cytoplasm)

8464. r_PAS_chr1-3_0209_subunit_degradation
   351 H2O + 351 ATP + PAS_chr1-3_0209_subunit → 351 H+ + 351 Phosphate + 28 L-Glutamine + 26 L-Glutamate + 351 ADP + 7 L-Methionine + 13 L-Serine + 16 L-Alanine + 18 L-Aspartate + 9 Glycine + 22 L-Asparagine + 9 L-Arginine + 2 L-Tryptophan + 13 L-Phenylalanine + 17 L-Lysine + 10 L-Tyrosine + 5 L-Threonine + L-Cysteine + 35 L-Leucine + L-Histidine + 12 L-Valine + 3 L-Proline + 24 L-Isoleucine  (cytoplasm)

8465. PAS_chr1-3_0209_GPI_G6 Mature
   PAS_chr1-3_0209_GPI_G6 → PAS_chr1-3_0209_GPI_G6_mature  (Golgi)

8466. PAS_chr1-3_0236_degradation_misfolding_c
   PAS_chr1-3_0236_misfolding → PAS_chr1-3_0236_subunit  (cytoplasm)

8467. r_PAS_chr1-3_0236_subunit_degradation
   218 H2O + 218 ATP + PAS_chr1-3_0236_subunit → 218 H+ + 218 Phosphate + 10 L-Glutamine + 7 L-Glutamate + 218 ADP + 5 L-Methionine + 9 L-Serine + 8 L-Alanine + 9 L-Aspartate + 5 Glycine + 2 L-Asparagine + 7 L-Arginine + 4 L-Tryptophan + 16 L-Phenylalanine + 10 L-Lysine + 10 L-Tyrosine + 4 L-Threonine + 3 L-Cysteine + 25 L-Leucine + 4 L-Histidine + 10 L-Valine + 9 L-Proline + 12 L-Isoleucine  (cytoplasm)

8468. PAS chr1-3 0236 M8 GLNG Golgi N linked glycosylation I sec Och1p complex
   GDP-D-mannose + PAS_chr1-3_0236_M8 → GDP + PAS_chr1-3_0236_M8_GNG_G1  (Golgi)

8469. PAS chr1-3 0236 M8 GLNG Golgi N linked glycosylation II sec MPOLI complex
   1.8 GDP-D-mannose + PAS_chr1-3_0236_M8_GNG_G1 → 1.8 GDP + PAS_chr1-3_0236_M8_GNG_G2  (Golgi)

8470. PAS chr1-3 0236 M8 GLNG Golgi N linked glycosylation III sec MPoLII complex
   6 GDP-D-mannose + PAS_chr1-3_0236_M8_GNG_G2 → 6 GDP + PAS_chr1-3_0236_M8_GNG_G3  (Golgi)

8471. PAS chr1-3 0236 M8 GLNG Golgi N linked glycosylation II sec Mnn2pA complex
   0.2 GDP-D-mannose + PAS_chr1-3_0236_M8_GNG_G3 → 0.2 GDP + PAS_chr1-3_0236_M8_GNG_G4  (Golgi)

8472. PAS_chr1-3_0236_M8_GNG_G4 Mature
   PAS_chr1-3_0236_M8_GNG_G4 → PAS_chr1-3_0236_M8_GNG_G4_mature  (Golgi)

8473. PAS chr1-3 0236 M8 GLNG Golgi N linked glycosylation II sec Mnn2pB complex
   0.2 GDP-D-mannose + PAS_chr1-3_0236_M8_GNG_G3 → 0.2 GDP + PAS_chr1-3_0236_M8_GNG_G4  (Golgi)

8474. PAS chr1-3 0236 M8 GLNG Golgi N linked glycosylation II sec Mnn2pC complex
   0.2 GDP-D-mannose + PAS_chr1-3_0236_M8_GNG_G3 → 0.2 GDP + PAS_chr1-3_0236_M8_GNG_G4  (Golgi)

8475. PAS_chr1-4_0037_degradation_misfolding_c
   PAS_chr1-4_0037_misfolding → PAS_chr1-4_0037_subunit  (cytoplasm)

8476. r_PAS_chr1-4_0037_subunit_degradation
   860 H2O + 860 ATP + PAS_chr1-4_0037_subunit → 860 H+ + 860 Phosphate + 20 L-Glutamine + 60 L-Glutamate + 860 ADP + 10 L-Methionine + 40 L-Serine + 39 L-Alanine + 43 L-Aspartate + 45 Glycine + 36 L-Asparagine + 21 L-Arginine + 4 L-Tryptophan + 33 L-Phenylalanine + 61 L-Lysine + 33 L-Tyrosine + 31 L-Threonine + 6 L-Cysteine + 59 L-Leucine + 12 L-Histidine + 30 L-Valine + 37 L-Proline + 43 L-Isoleucine  (cytoplasm)

8477. PAS chr1-4 0037 M8 GLNG Golgi N linked glycosylation I sec Och1p complex
   GDP-D-mannose + PAS_chr1-4_0037_M8 → GDP + PAS_chr1-4_0037_M8_GNG_G1  (Golgi)

8478. PAS chr1-4 0037 M8 GLNG Golgi N linked glycosylation II sec MPOLI complex
   1.8 GDP-D-mannose + PAS_chr1-4_0037_M8_GNG_G1 → 1.8 GDP + PAS_chr1-4_0037_M8_GNG_G2  (Golgi)

8479. PAS chr1-4 0037 M8 GLNG Golgi N linked glycosylation III sec MPoLII complex
   6 GDP-D-mannose + PAS_chr1-4_0037_M8_GNG_G2 → 6 GDP + PAS_chr1-4_0037_M8_GNG_G3  (Golgi)

8480. PAS chr1-4 0037 M8 GLNG Golgi N linked glycosylation II sec Mnn2pA complex
   0.2 GDP-D-mannose + PAS_chr1-4_0037_M8_GNG_G3 → 0.2 GDP + PAS_chr1-4_0037_M8_GNG_G4  (Golgi)

8481. PAS_chr1-4_0037_M8_GNG_G4 Mature
   PAS_chr1-4_0037_M8_GNG_G4 → PAS_chr1-4_0037_M8_GNG_G4_mature  (Golgi)

8482. PAS chr1-4 0037 M8 GLNG Golgi N linked glycosylation II sec Mnn2pB complex
   0.2 GDP-D-mannose + PAS_chr1-4_0037_M8_GNG_G3 → 0.2 GDP + PAS_chr1-4_0037_M8_GNG_G4  (Golgi)

8483. PAS chr1-4 0037 M8 GLNG Golgi N linked glycosylation II sec Mnn2pC complex
   0.2 GDP-D-mannose + PAS_chr1-4_0037_M8_GNG_G3 → 0.2 GDP + PAS_chr1-4_0037_M8_GNG_G4  (Golgi)

8484. PAS_chr1-4_0091 folding into m
   PAS_chr1-4_0091_peptide → PAS_chr1-4_0091_folding  (mitochondrion)

8485. PAS_chr1-4_0091 Misfolding
   PAS_chr1-4_0091_folding → PAS_chr1-4_0091_misfolding  (mitochondrion)

8486. PAS_chr1-4_0091 Misfolding
   PAS_chr1-4_0091_misfolding → PAS_chr1-4_0091_subunit  (mitochondrion)

8487. PAS_chr1-4_0629_degradation_misfolding_c
   PAS_chr1-4_0629_misfolding → PAS_chr1-4_0629_subunit  (cytoplasm)

8488. r_PAS_chr1-4_0629_subunit_degradation
   595 H2O + 595 ATP + PAS_chr1-4_0629_subunit → 595 H+ + 595 Phosphate + 14 L-Glutamine + 14 L-Glutamate + 595 ADP + 2 L-Methionine + 44 L-Serine + 31 L-Alanine + 12 L-Aspartate + 34 Glycine + 25 L-Asparagine + 9 L-Arginine + 6 L-Tryptophan + 39 L-Phenylalanine + 19 L-Lysine + 19 L-Tyrosine + 25 L-Threonine + 3 L-Cysteine + 68 L-Leucine + L-Histidine + 42 L-Valine + 19 L-Proline + 33 L-Isoleucine  (cytoplasm)

8489. PAS chr1-4 0629 OG M1 M8 GLNG Golgi N linked glycosylation I sec Och1p complex
   2 GDP-D-mannose + PAS_chr1-4_0629_OG_M1_M8 → 2 GDP + PAS_chr1-4_0629_OG_M1_M8_GNG_G1  (Golgi)

8490. PAS chr1-4 0629 OG M1 M8 GLNG Golgi N linked glycosylation II sec MPOLI complex
   3.6 GDP-D-mannose + PAS_chr1-4_0629_OG_M1_M8_GNG_G1 → 3.6 GDP + PAS_chr1-4_0629_OG_M1_M8_GNG_G2  (Golgi)

8491. PAS chr1-4 0629 OG M1 M8 GLNG Golgi N linked glycosylation III sec MPoLII complex
   12 GDP-D-mannose + PAS_chr1-4_0629_OG_M1_M8_GNG_G2 → 12 GDP + PAS_chr1-4_0629_OG_M1_M8_GNG_G3  (Golgi)

8492. PAS chr1-4 0629 OG M1 M8 GLNG Golgi N linked glycosylation II sec Mnn2pA complex
   0.4 GDP-D-mannose + PAS_chr1-4_0629_OG_M1_M8_GNG_G3 → 0.4 GDP + PAS_chr1-4_0629_OG_M1_M8_GNG_G4  (Golgi)

8493. PAS chr1-4 0629 OG M1 M8 GNG G4 GLOG Golgi O linked manosylation I sec KTR complex
   2 GDP-D-mannose + PAS_chr1-4_0629_OG_M1_M8_GNG_G4 → 2 GDP + PAS_chr1-4_0629_OG_M1_M8_GNG_G4_GOG_G1  (Golgi)

8494. PAS_chr1-4_0629_OG_M1_M8_GNG_G4_GOG_G1 Mature
   PAS_chr1-4_0629_OG_M1_M8_GNG_G4_GOG_G1 → PAS_chr1-4_0629_OG_M1_M8_GNG_G4_GOG_G1_mature  (Golgi)

8495. PAS chr1-4 0629 OG M1 M8 GLNG Golgi N linked glycosylation II sec Mnn2pB complex
   0.4 GDP-D-mannose + PAS_chr1-4_0629_OG_M1_M8_GNG_G3 → 0.4 GDP + PAS_chr1-4_0629_OG_M1_M8_GNG_G4  (Golgi)

8496. PAS chr1-4 0629 OG M1 M8 GLNG Golgi N linked glycosylation II sec Mnn2pC complex
   0.4 GDP-D-mannose + PAS_chr1-4_0629_OG_M1_M8_GNG_G3 → 0.4 GDP + PAS_chr1-4_0629_OG_M1_M8_GNG_G4  (Golgi)

8497. PAS_chr2-1_0039 folding into v
   PAS_chr2-1_0039_peptide → PAS_chr2-1_0039_folding  (vacuole)

8498. sec_Arf1p_Sec3p_Sec5p_Sec6p_Sec8p_Sec10p_Sec15p_Exo70p_Exo84p_Sec4p_Chc1p_Clc1p_complex_formation
   PAS_chr3_1229_folding [vacuole] + PAS_chr2-2_0087_folding [Golgi] + PAS_chr1-4_0158_folding [cytoplasm] + PAS_chr1-4_0546_folding [cytoplasm] + PAS_chr1-4_0550_folding [cytoplasm] + PAS_chr1-4_0452_folding [cytoplasm] + PAS_chr2-1_0039_folding [vacuole] + PAS_chr1-4_0334_folding [cytoplasm] + PAS_chr2-1_0297_folding [cytoplasm] + PAS_chr4_0695_folding [cytoplasm] + PAS_chr4_0078_folding [cytoplasm] + PAS_chr3_0143_folding [cytoplasm] → sec_Arf1p_Sec3p_Sec5p_Sec6p_Sec8p_Sec10p_Sec15p_Exo70p_Exo84p_Sec4p_Chc1p_Clc1p_complex [cytoplasm]

8499. PAS_chr2-1_0039 Misfolding
   PAS_chr2-1_0039_folding → PAS_chr2-1_0039_misfolding  (vacuole)

8500. PAS_chr2-1_0039 Misfolding
   PAS_chr2-1_0039_misfolding → PAS_chr2-1_0039_subunit  (vacuole)

8501. PAS_chr2-1_0287_degradation_misfolding_c
   PAS_chr2-1_0287_misfolding → PAS_chr2-1_0287_subunit  (cytoplasm)

8502. r_PAS_chr2-1_0287_subunit_degradation
   405 H2O + 405 ATP + PAS_chr2-1_0287_subunit → 405 H+ + 405 Phosphate + 13 L-Glutamine + 10 L-Glutamate + 405 ADP + 9 L-Methionine + 24 L-Serine + 14 L-Alanine + 9 L-Aspartate + 22 Glycine + 13 L-Asparagine + 14 L-Arginine + 5 L-Tryptophan + 28 L-Phenylalanine + 17 L-Lysine + 19 L-Tyrosine + 15 L-Threonine + 37 L-Leucine + 4 L-Histidine + 25 L-Valine + 11 L-Proline + 24 L-Isoleucine  (cytoplasm)

8503. PAS chr2-1 0287 OG M1 M8 GLNG Golgi N linked glycosylation I sec Och1p complex
   GDP-D-mannose + PAS_chr2-1_0287_OG_M1_M8 → GDP + PAS_chr2-1_0287_OG_M1_M8_GNG_G1  (Golgi)

8504. PAS chr2-1 0287 OG M1 M8 GLNG Golgi N linked glycosylation II sec MPOLI complex
   1.8 GDP-D-mannose + PAS_chr2-1_0287_OG_M1_M8_GNG_G1 → 1.8 GDP + PAS_chr2-1_0287_OG_M1_M8_GNG_G2  (Golgi)

8505. PAS chr2-1 0287 OG M1 M8 GLNG Golgi N linked glycosylation III sec MPoLII complex
   6 GDP-D-mannose + PAS_chr2-1_0287_OG_M1_M8_GNG_G2 → 6 GDP + PAS_chr2-1_0287_OG_M1_M8_GNG_G3  (Golgi)

8506. PAS chr2-1 0287 OG M1 M8 GLNG Golgi N linked glycosylation II sec Mnn2pA complex
   0.2 GDP-D-mannose + PAS_chr2-1_0287_OG_M1_M8_GNG_G3 → 0.2 GDP + PAS_chr2-1_0287_OG_M1_M8_GNG_G4  (Golgi)

8507. PAS chr2-1 0287 OG M1 M8 GNG G4 GLOG Golgi O linked manosylation I sec KTR complex
   2 GDP-D-mannose + PAS_chr2-1_0287_OG_M1_M8_GNG_G4 → 2 GDP + PAS_chr2-1_0287_OG_M1_M8_GNG_G4_GOG_G1  (Golgi)

8508. PAS_chr2-1_0287_OG_M1_M8_GNG_G4_GOG_G1 Mature
   PAS_chr2-1_0287_OG_M1_M8_GNG_G4_GOG_G1 → PAS_chr2-1_0287_OG_M1_M8_GNG_G4_GOG_G1_mature  (Golgi)

8509. PAS chr2-1 0287 OG M1 M8 GLNG Golgi N linked glycosylation II sec Mnn2pB complex
   0.2 GDP-D-mannose + PAS_chr2-1_0287_OG_M1_M8_GNG_G3 → 0.2 GDP + PAS_chr2-1_0287_OG_M1_M8_GNG_G4  (Golgi)

8510. PAS chr2-1 0287 OG M1 M8 GLNG Golgi N linked glycosylation II sec Mnn2pC complex
   0.2 GDP-D-mannose + PAS_chr2-1_0287_OG_M1_M8_GNG_G3 → 0.2 GDP + PAS_chr2-1_0287_OG_M1_M8_GNG_G4  (Golgi)

8511. PAS_chr2-1_0379_degradation_misfolding_c
   PAS_chr2-1_0379_misfolding → PAS_chr2-1_0379_subunit  (cytoplasm)

8512. r_PAS_chr2-1_0379_subunit_degradation
   725 H2O + 725 ATP + PAS_chr2-1_0379_subunit → 725 H+ + 725 Phosphate + 22 L-Glutamine + 35 L-Glutamate + 725 ADP + 8 L-Methionine + 50 L-Serine + 29 L-Alanine + 39 L-Aspartate + 41 Glycine + 28 L-Asparagine + 17 L-Arginine + 4 L-Tryptophan + 26 L-Phenylalanine + 52 L-Lysine + 12 L-Tyrosine + 42 L-Threonine + 4 L-Cysteine + 56 L-Leucine + 7 L-Histidine + 43 L-Valine + 16 L-Proline + 28 L-Isoleucine  (cytoplasm)

8513. PAS chr2-1 0379 M8 GLNG Golgi N linked glycosylation I sec Och1p complex
   2 GDP-D-mannose + PAS_chr2-1_0379_M8 → 2 GDP + PAS_chr2-1_0379_M8_GNG_G1  (Golgi)

8514. PAS chr2-1 0379 M8 GLNG Golgi N linked glycosylation II sec MPOLI complex
   3.6 GDP-D-mannose + PAS_chr2-1_0379_M8_GNG_G1 → 3.6 GDP + PAS_chr2-1_0379_M8_GNG_G2  (Golgi)

8515. PAS chr2-1 0379 M8 GLNG Golgi N linked glycosylation III sec MPoLII complex
   12 GDP-D-mannose + PAS_chr2-1_0379_M8_GNG_G2 → 12 GDP + PAS_chr2-1_0379_M8_GNG_G3  (Golgi)

8516. PAS chr2-1 0379 M8 GLNG Golgi N linked glycosylation II sec Mnn2pA complex
   0.4 GDP-D-mannose + PAS_chr2-1_0379_M8_GNG_G3 → 0.4 GDP + PAS_chr2-1_0379_M8_GNG_G4  (Golgi)

8517. PAS_chr2-1_0379_M8_GNG_G4 Mature
   PAS_chr2-1_0379_M8_GNG_G4 → PAS_chr2-1_0379_M8_GNG_G4_mature  (Golgi)

8518. PAS chr2-1 0379 M8 GLNG Golgi N linked glycosylation II sec Mnn2pB complex
   0.4 GDP-D-mannose + PAS_chr2-1_0379_M8_GNG_G3 → 0.4 GDP + PAS_chr2-1_0379_M8_GNG_G4  (Golgi)

8519. PAS chr2-1 0379 M8 GLNG Golgi N linked glycosylation II sec Mnn2pC complex
   0.4 GDP-D-mannose + PAS_chr2-1_0379_M8_GNG_G3 → 0.4 GDP + PAS_chr2-1_0379_M8_GNG_G4  (Golgi)

8520. PAS_chr2-1_0417_degradation_misfolding_c
   PAS_chr2-1_0417_misfolding → PAS_chr2-1_0417_subunit  (cytoplasm)

8521. r_PAS_chr2-1_0417_subunit_degradation
   763 H2O + 763 ATP + PAS_chr2-1_0417_subunit → 763 H+ + 763 Phosphate + 14 L-Glutamine + 39 L-Glutamate + 763 ADP + 11 L-Methionine + 48 L-Serine + 22 L-Alanine + 35 L-Aspartate + 25 Glycine + 37 L-Asparagine + 25 L-Arginine + 9 L-Tryptophan + 27 L-Phenylalanine + 35 L-Lysine + 27 L-Tyrosine + 44 L-Threonine + 8 L-Cysteine + 61 L-Leucine + 11 L-Histidine + 40 L-Valine + 38 L-Proline + 32 L-Isoleucine  (cytoplasm)

8522. PAS chr2-1 0417 OG M1 M8 GLNG Golgi N linked glycosylation I sec Och1p complex
   2 GDP-D-mannose + PAS_chr2-1_0417_OG_M1_M8 → 2 GDP + PAS_chr2-1_0417_OG_M1_M8_GNG_G1  (Golgi)

8523. PAS chr2-1 0417 OG M1 M8 GLNG Golgi N linked glycosylation II sec MPOLI complex
   3.6 GDP-D-mannose + PAS_chr2-1_0417_OG_M1_M8_GNG_G1 → 3.6 GDP + PAS_chr2-1_0417_OG_M1_M8_GNG_G2  (Golgi)

8524. PAS chr2-1 0417 OG M1 M8 GLNG Golgi N linked glycosylation III sec MPoLII complex
   12 GDP-D-mannose + PAS_chr2-1_0417_OG_M1_M8_GNG_G2 → 12 GDP + PAS_chr2-1_0417_OG_M1_M8_GNG_G3  (Golgi)

8525. PAS chr2-1 0417 OG M1 M8 GLNG Golgi N linked glycosylation II sec Mnn2pA complex
   0.4 GDP-D-mannose + PAS_chr2-1_0417_OG_M1_M8_GNG_G3 → 0.4 GDP + PAS_chr2-1_0417_OG_M1_M8_GNG_G4  (Golgi)

8526. PAS chr2-1 0417 OG M1 M8 GNG G4 GLOG Golgi O linked manosylation I sec KTR complex
   2 GDP-D-mannose + PAS_chr2-1_0417_OG_M1_M8_GNG_G4 → 2 GDP + PAS_chr2-1_0417_OG_M1_M8_GNG_G4_GOG_G1  (Golgi)

8527. PAS_chr2-1_0417_OG_M1_M8_GNG_G4_GOG_G1 Mature
   PAS_chr2-1_0417_OG_M1_M8_GNG_G4_GOG_G1 → PAS_chr2-1_0417_OG_M1_M8_GNG_G4_GOG_G1_mature  (Golgi)

8528. PAS chr2-1 0417 OG M1 M8 GLNG Golgi N linked glycosylation II sec Mnn2pB complex
   0.4 GDP-D-mannose + PAS_chr2-1_0417_OG_M1_M8_GNG_G3 → 0.4 GDP + PAS_chr2-1_0417_OG_M1_M8_GNG_G4  (Golgi)

8529. PAS chr2-1 0417 OG M1 M8 GLNG Golgi N linked glycosylation II sec Mnn2pC complex
   0.4 GDP-D-mannose + PAS_chr2-1_0417_OG_M1_M8_GNG_G3 → 0.4 GDP + PAS_chr2-1_0417_OG_M1_M8_GNG_G4  (Golgi)

8530. PAS chr2-1 0433 ERAD misfold sec Kar2p complex
   5 ATP + 5 H2O + PAS_chr2-1_0433 → 5 ADP + 5 Phosphate + 5 H+ + PAS_chr2-1_0433_misf  (endoplasmic reticulum)

8531. PAS_chr2-1_0433_ERAD2B
   PAS_chr2-1_0433_misf → PAS_chr2-1_0433_misf_G1  (endoplasmic reticulum)

8532. PAS_chr2-1_0433_ER no real function3
   PAS_chr2-1_0433_misf_G1 → PAS_chr2-1_0433_misf_G2  (endoplasmic reticulum)

8533. PAS_chr2-1_0433_ER no real function4
   PAS_chr2-1_0433_misf_G2 → PAS_chr2-1_0433_misf_G3  (endoplasmic reticulum)

8534. PAS chr2-1 0433 GPImisfoldII
   PAS_chr2-1_0433_misf_G3 → PAS_chr2-1_0433_misf_G4  (endoplasmic reticulum)

8535. PAS chr2-1 0433 sec Ubc6p Ubc7p Hrd1p Hrd3p Der1p complex
   PAS_chr2-1_0433_misf_G4 → PAS_chr2-1_0433_misf_G5  (endoplasmic reticulum)

8536. PAS_chr2-1_0433_ERADM2_sec_Ubc6p_Ubc7p_Doa10p_complex
   PAS_chr2-1_0433_misf_G4 → PAS_chr2-1_0433_misf_G5  (endoplasmic reticulum)

8537. PAS_chr2-1_0433_cycle_accumulation
   PAS_chr2-1_0433_misf → PAS_chr2-1_0433_misf2  (endoplasmic reticulum)

8538. PAS chr2-1 0433 cycle accumulation sec acc kar2p complex
   50 ATP + 50 H2O + PAS_chr2-1_0433_misf2 → 50 ADP + 50 Phosphate + 50 H+ + PAS_chr2-1_0433_misfolding_acc  (endoplasmic reticulum)

8539. PAS chr2-1 0433 ERAD sec Dsk2p Rad23p Uba1p complex
   PAS_chr2-1_0433_misf_G6 → PAS_chr2-1_0433_misfolding  (cytoplasm)

8540. PAS_chr2-1_0433_degradation_misfolding_c
   PAS_chr2-1_0433_misfolding → PAS_chr2-1_0433_subunit  (cytoplasm)

8541. r_PAS_chr2-1_0433_subunit_degradation
   222 H2O + 222 ATP + PAS_chr2-1_0433_subunit → 222 H+ + 222 Phosphate + 12 L-Glutamine + 18 L-Glutamate + 222 ADP + 3 L-Methionine + 4 L-Serine + 13 L-Alanine + 7 L-Aspartate + 5 Glycine + 5 L-Asparagine + 13 L-Arginine + 2 L-Tryptophan + 8 L-Phenylalanine + 15 L-Lysine + 7 L-Tyrosine + 5 L-Threonine + L-Cysteine + 21 L-Leucine + 8 L-Valine + 8 L-Proline + 17 L-Isoleucine  (cytoplasm)

8542. PAS_chr2-1_0433_COPII_TransM_ERGL1B_sec_Sec12p_Sar1p_Sec23p_Sec24p_Bet1p_Bos1p_complex Pre budding complex forming for soluble proteins
   H2O + GTP + PAS_chr2-1_0433 → Phosphate + H+ + GDP + PAS_chr2-1_0433_COP_coated  (endoplasmic reticulum)

8543. PAS_chr2-1_0433_COPII_TransM_ERGL1B_sec_Sec12p_Sar1p_Shl23p_Lst1p_Bet1p_Bos1p_complex Pre budding complex forming for soluble proteins
   H2O + GTP + PAS_chr2-1_0433 → Phosphate + H+ + GDP + PAS_chr2-1_0433_COP_coated  (endoplasmic reticulum)

8544. PAS_chr2-1_0433 Mature
   PAS_chr2-1_0433 → PAS_chr2-1_0433_mature  (Golgi)

8545. PAS chr2-1 0546 ERAD misfold sec Kar2p complex
   6 ATP + 6 H2O + PAS_chr2-1_0546 → 6 ADP + 6 Phosphate + 6 H+ + PAS_chr2-1_0546_misf  (endoplasmic reticulum)

8546. PAS_chr2-1_0546_ERAD2B
   PAS_chr2-1_0546_misf → PAS_chr2-1_0546_misf_G1  (endoplasmic reticulum)

8547. PAS_chr2-1_0546_ER no real function3
   PAS_chr2-1_0546_misf_G1 → PAS_chr2-1_0546_misf_G2  (endoplasmic reticulum)

8548. PAS_chr2-1_0546_ER no real function4
   PAS_chr2-1_0546_misf_G2 → PAS_chr2-1_0546_misf_G3  (endoplasmic reticulum)

8549. PAS chr2-1 0546 GPImisfoldII
   PAS_chr2-1_0546_misf_G3 → PAS_chr2-1_0546_misf_G4  (endoplasmic reticulum)